One subsystem of 2702.149 (emmamglass/bacterialvaginosis_interactions), a genome-scale metabolic model of Gardnerella vaginalis: 5 reactions and 5 genes.
The model file names no subsystems; reactions are grouped by the subsystem or pathway that their identifiers have in BiGG, VMH, KEGG or MetaCyc, so a group may be only a fragment of its pathway.
The model names genes by KEGG entries, such as mtv:RVBD_0781. These are probably homologs, not this organism's own genes.

- L-Dopa + O2 → 4-(L-Alanin-3-yl)-2-hydroxy-cis,cis-muconate 6-semialdehyde + H+ in the cytosol. 3,4-Dihydroxy-L-Phenylalanine:Oxygen 4,5-Oxidoreductase (Recyclizing) (EC 1.13.11.-, 1.13.11.29), encoded by mtv:RVBD_0781.
- 3,4-Dihydroxymandelaldehyde + NADH + H+ ⇌ 3,4-Dihydroxyphenylethyleneglycol + NAD in the cytosol. 3,4-Dihydroxyphenylglycolaldehyde Reductase (EC 1.1.1.1), encoded by gvg:HMPREF0421_20841 or gvg:HMPREF0421_21285.
- 5-Carboxy-2-oxohept-3-enedioate + H+ → 2-Hydroxyhepta-2,4-dienedioate + CO2 in the cytosol. 5-Oxopent-3-ene-1,2,5-tricarboxylate carboxy-lyase (EC 4.1.1.68), encoded by aad:TC41_0457.
- 2-Oxohept-3-enedioate ⇌ 2-Hydroxyhepta-2,4-dienedioate in the cytosol. rxn02885 (EC 5.3.2.M1, 5.3.3.-), encoded by aad:TC41_0457.
- p-hydroxyphenylpyruvate → 4-Hydroxy-enol-phenylpyruvate in the cytosol. 3-(4-Hydroxyphenyl)pyruvate keto-enol-isomerase (EC 5.3.2.1), encoded by nop:Nos7524_1812.

Genes: mtv:RVBD_0781, gvg:HMPREF0421_20841, gvg:HMPREF0421_21285, aad:TC41_0457, nop:Nos7524_1812

Subsystem: Tyrosine metabolism